syneco_glucose_bofdat (SBGlab/GEM-Synechococcus-elongatus-PCC-7942-iMS837): Photorespiration/Glyoxylate Degredation
Organism: Synechococcus elongatus PCC 7942 = FACHB-805
3 reactions and 3 genes.
The model file names no subsystems; reactions are grouped by the subsystem or pathway that their identifiers have in BiGG, VMH, KEGG or MetaCyc, so a group may be only a fragment of its pathway.

1. Gylcine dehydrogenase (deamidating) (GLYDHDA)
   Glycine + H2O + NAD+ <-> Glyoxylate + H+ + NADH + ammonium ion  (cytosol)
   Genes: Synpcc7942_1760

2. Oxalate decarboxylase (OXADC), EC 4.1.1.2
   H+ + Oxalate -> CO2 + Formate  (cytosol)
   Genes: Synpcc7942_2388

3. Formate dehydrogenase (cytochrome c553) (FDH6)
   2 Formate + 2 H+ + Oxygen -> 2 CO2 + 2 H2O  (cytosol)
   Genes: Synpcc7942_2387